Pathway: Biosynthesis of cofactors - Niallia taxi (part 1 of 2)
KEGG pathway ntx01240
Organism: Niallia taxi (Prokaryotes > Bacteria > Bacilli > Niallia)
Derived from the reference map by orthology, which does not show that the pathway is active here.
Class: Pathway map

Menaquinone biosynthesis, chorismate (+ polyprenyl-PP) => menaquinol (module M00116, complete in this genome):
Step 1: Chorismate <=> Isochorismate (R01717, EC 5.4.4.2). Catalysed by menaquinone-specific isochorismate synthase: NQZ71_06480.
Step 2: Isochorismate => 2-Succinyl-5-enolpyruvyl-6-hydroxy-3-cyclohexene-1-carboxylate. Isochorismate + 2-Oxoglutarate <=> 2-Succinyl-5-enolpyruvyl-6-hydroxy-3-cyclohexene-1-carboxylate + CO2 (R08165, EC 2.2.1.9). Catalysed by 2-succinyl-5-enolpyruvyl-6-hydroxy-3-cyclohexene-1-carboxylate synthase: menD (NQZ71_06485).
Step 3: 2-Succinyl-5-enolpyruvyl-6-hydroxy-3-cyclohexene-1-carboxylate => (1R,6R)-6-Hydroxy-2-succinylcyclohexa-2,4-diene-1-carboxylate. 2-Succinyl-5-enolpyruvyl-6-hydroxy-3-cyclohexene-1-carboxylate <=> (1R,6R)-6-Hydroxy-2-succinylcyclohexa-2,4-diene-1-carboxylate + Pyruvate (R08166, EC 4.2.99.20). Catalysed by 2-succinyl-6-hydroxy-2,4-cyclohexadiene-1-carboxylate synthase: menH (NQZ71_06490).
Step 4: (1R,6R)-6-Hydroxy-2-succinylcyclohexa-2,4-diene-1-carboxylate => 2-Succinylbenzoate. 2-Succinylbenzoate + H2O <=> (1R,6R)-6-Hydroxy-2-succinylcyclohexa-2,4-diene-1-carboxylate (R04031, EC 4.2.1.113). Catalysed by o-succinylbenzoate synthase: menC (NQZ71_07830), menC (NQZ71_20670).
Step 5: 2-Succinylbenzoate => 2-Succinylbenzoyl-CoA. ATP + 2-Succinylbenzoate + CoA <=> AMP + Diphosphate + 2-Succinylbenzoyl-CoA (R04030, EC 6.2.1.26). Catalysed by o-succinylbenzoate---CoA ligase: NQZ71_06500.
Step 6: 2-Succinylbenzoyl-CoA => 1,4-Dihydroxy-2-naphthoyl-CoA. 2-Succinylbenzoyl-CoA <=> 1,4-Dihydroxy-2-naphthoyl-CoA + H2O (R07263, EC 4.1.3.36). Catalysed by naphthoate synthase: menB (NQZ71_06495).
Step 7: 1,4-Dihydroxy-2-naphthoyl-CoA => 1,4-Dihydroxy-2-naphthoate. 1,4-Dihydroxy-2-naphthoyl-CoA + H2O <=> 1,4-Dihydroxy-2-naphthoate + CoA (R07262, EC 3.1.2.28). Catalysed by 1,4-dihydroxy-2-naphthoyl-CoA hydrolase: NQZ71_05655.
Step 8: 1,4-Dihydroxy-2-naphthoate + all-trans-Polyprenyl diphosphate => Demethylmenaquinol. all-trans-Polyprenyl diphosphate + 1,4-Dihydroxy-2-naphthoate <=> Demethylmenaquinol + Diphosphate + CO2 (R10757, EC 2.5.1.74). Catalysed by 1,4-dihydroxy-2-naphthoate polyprenyltransferase: NQZ71_08745.
Step 9: Demethylmenaquinol => Menaquinol. Demethylmenaquinol + S-Adenosyl-L-methionine <=> Menaquinol + S-Adenosyl-L-homocysteine (R09736, EC 2.1.1.163). Catalysed by demethylmenaquinone methyltransferase / 2-methoxy-6-polyprenyl-1,4-benzoquinol methylase: NQZ71_09250.

Heme biosynthesis, bacteria, glutamyl-tRNA => coproporphyrin III => heme (module M00926, complete in this genome):
Step 1: L-Glutamyl-tRNA(Glu) => (S)-4-Amino-5-oxopentanoate. L-Glutamyl-tRNA(Glu) + NADPH + H+ <=> (S)-4-Amino-5-oxopentanoate + tRNA(Glu) + NADP+ (R04109, EC 1.2.1.70). Catalysed by glutamyl-tRNA reductase: hemA (NQZ71_07430).
Step 2: (S)-4-Amino-5-oxopentanoate => 5-Aminolevulinate. 5-Aminolevulinate <=> (S)-4-Amino-5-oxopentanoate (R02272, EC 5.4.3.8). Catalysed by glutamate-1-semialdehyde 2,1-aminomutase: hemL (NQZ71_07455), NQZ71_18450.
Step 3: 5-Aminolevulinate => Porphobilinogen. 2 5-Aminolevulinate <=> Porphobilinogen + 2 H2O (R00036, EC 4.2.1.24). Catalysed by porphobilinogen synthase: hemB (NQZ71_07450).
Step 4: Porphobilinogen => Hydroxymethylbilane. 4 Porphobilinogen + H2O <=> Hydroxymethylbilane + 4 Ammonia (R00084, EC 2.5.1.61). Catalysed by hydroxymethylbilane synthase: hemC (NQZ71_07440).
Step 5: Hydroxymethylbilane => Uroporphyrinogen III. Hydroxymethylbilane <=> Uroporphyrinogen III + H2O (R03165, EC 4.2.1.75). Catalysed by uroporphyrinogen-III synthase: NQZ71_07445, NQZ71_21445; uroporphyrinogen III methyltransferase / synthase: cobA (NQZ71_18745).
Step 6: Uroporphyrinogen III => Coproporphyrinogen III. Uroporphyrinogen III <=> Coproporphyrinogen III + 4 CO2 (R03197, EC 4.1.1.37). Catalysed by uroporphyrinogen decarboxylase: hemE (NQZ71_17770).
Step 7: Coproporphyrinogen III => Coproporphyrin III. Coproporphyrinogen III + 3 Oxygen <=> Coproporphyrin III + 3 Hydrogen peroxide (R04178, EC 1.3.3.15). Catalysed by protoporphyrinogen/coproporphyrinogen III oxidase: NQZ71_01040.
Step 8: Coproporphyrin III => Fe-coproporphyrin III. Fe-coproporphyrin III + 2 H+ <=> Coproporphyrin III + Fe2+ (R11329, EC 4.99.1.9). Catalysed by protoporphyrin/coproporphyrin ferrochelatase: hemH (NQZ71_17765).
Step 9: Fe-coproporphyrin III => Heme. Fe-coproporphyrin III + 2 Hydrogen peroxide <=> Heme + 2 CO2 + 4 H2O (R11522, EC 1.3.98.5). Catalysed by hydrogen peroxide-dependent heme synthase: NQZ71_03230.

Siroheme biosynthesis, glutamyl-tRNA => siroheme (module M00846, complete in this genome):
Step 1: L-Glutamyl-tRNA(Glu) => (S)-4-Amino-5-oxopentanoate. Reaction R04109 (hemA), as in step 1 of module M00926.
Step 2: (S)-4-Amino-5-oxopentanoate => 5-Aminolevulinate. Reaction R02272 (hemL, NQZ71_18450), as in step 2 of module M00926.
Step 3: 5-Aminolevulinate => Porphobilinogen. Reaction R00036 (hemB), as in step 3 of module M00926.
Step 4: Porphobilinogen => Hydroxymethylbilane. Reaction R00084 (hemC), as in step 4 of module M00926.
Step 5: Hydroxymethylbilane => Uroporphyrinogen III. Reaction R03165 (NQZ71_07445, NQZ71_21445, cobA), as in step 5 of module M00926.
Step 6: Uroporphyrinogen III => Precorrin 2. 2 S-Adenosyl-L-methionine + Uroporphyrinogen III <=> 2 S-Adenosyl-L-homocysteine + Precorrin 2 (R03194, EC 2.1.1.107). Catalysed by uroporphyrin-III C-methyltransferase: cobA (NQZ71_01220), cobA (NQZ71_22010); uroporphyrinogen III methyltransferase / synthase: cobA.
Step 7: Precorrin 2 => Sirohydrochlorin. Precorrin 2 + NAD+ <=> Sirohydrochlorin + NADH + H+ (R03947, EC 1.3.1.76). Catalysed by precorrin-2 dehydrogenase: NQZ71_01210.
Step 8: Sirohydrochlorin => Siroheme. Siroheme + 2 H+ <=> Fe2+ + Sirohydrochlorin (R02864, EC 4.99.1.4). Catalysed by sirohydrochlorin ferrochelatase: NQZ71_01215.

Tetrahydrofolate biosynthesis, GTP => THF (module M00126, complete in this genome):
Step 1: GTP => Formamidopyrimidine nucleoside triphosphate. GTP + H2O <=> Formamidopyrimidine nucleoside triphosphate (R00428, EC 3.5.4.16). Catalysed by GTP cyclohydrolase IA: folE (NQZ71_09240).
Step 2: Formamidopyrimidine nucleoside triphosphate => 2,5-Diaminopyrimidine nucleoside triphosphate. Formamidopyrimidine nucleoside triphosphate + H2O <=> 2,5-Diaminopyrimidine nucleoside triphosphate + Formate (R05046, EC 3.5.4.16). Catalysed by GTP cyclohydrolase IA: folE.
Step 3: 2,5-Diaminopyrimidine nucleoside triphosphate <=> 2,5-Diamino-6-(5'-triphosphoryl-3',4'-trihydroxy-2'-oxopentyl)-amino-4-oxopyrimidine (R05048, EC 3.5.4.16). Catalysed by GTP cyclohydrolase IA: folE.
Step 4: 2,5-Diamino-6-(5'-triphosphoryl-3',4'-trihydroxy-2'-oxopentyl)-amino-4-oxopyrimidine => 7,8-Dihydroneopterin 3'-triphosphate. 7,8-Dihydroneopterin 3'-triphosphate + H2O <=> 2,5-Diamino-6-(5'-triphosphoryl-3',4'-trihydroxy-2'-oxopentyl)-amino-4-oxopyrimidine (R04639, EC 3.5.4.16). Catalysed by GTP cyclohydrolase IA: folE.
Step 5: 7,8-Dihydroneopterin 3'-triphosphate => Dihydroneopterin phosphate. Reaction R04638. No gene is listed for this step.
Step 6: Dihydroneopterin phosphate => 7,8-Dihydroneopterin. Reaction R04621. No gene is listed for this step.
  Alternative to steps 5-6: 7,8-Dihydroneopterin 3'-triphosphate => 7,8-Dihydroneopterin. 7,8-Dihydroneopterin 3'-triphosphate + 3 H2O <=> 7,8-Dihydroneopterin + 3 Orthophosphate (R04620, EC 3.1.3.1). Catalysed by alkaline phosphatase: NQZ71_08640, NQZ71_24800.
Step 7: 7,8-Dihydroneopterin => 6-(Hydroxymethyl)-7,8-dihydropterin. 7,8-Dihydroneopterin <=> Glycolaldehyde + 6-(Hydroxymethyl)-7,8-dihydropterin (R03504, EC 4.1.2.25). Catalysed by 7,8-dihydroneopterin aldolase/epimerase/oxygenase: folB (NQZ71_01880).
Step 8: 6-(Hydroxymethyl)-7,8-dihydropterin => 6-Hydroxymethyl-7,8-dihydropterin diphosphate. ATP + 6-(Hydroxymethyl)-7,8-dihydropterin <=> AMP + 6-Hydroxymethyl-7,8-dihydropterin diphosphate (R03503, EC 2.7.6.3). Catalysed by 2-amino-4-hydroxy-6-hydroxymethyldihydropteridine diphosphokinase: folK (NQZ71_01875).
Step 9: From the product of step 7: 6-(Hydroxymethyl)-7,8-dihydropterin => Dihydropteroate. 6-(Hydroxymethyl)-7,8-dihydropterin + 4-Aminobenzoate <=> Dihydropteroate + H2O (R03066, EC 2.5.1.15). Catalysed by dihydropteroate synthase: folP (NQZ71_01885).
Step 10: From the product of step 8: 6-Hydroxymethyl-7,8-dihydropterin diphosphate => Dihydropteroate. 6-Hydroxymethyl-7,8-dihydropterin diphosphate + 4-Aminobenzoate <=> Diphosphate + Dihydropteroate (R03067, EC 2.5.1.15). Catalysed by dihydropteroate synthase: folP.
Step 11: Dihydropteroate => Dihydrofolate. ATP + Dihydropteroate + L-Glutamate <=> ADP + Orthophosphate + Dihydrofolate (R02237, EC 6.3.2.12, 6.3.2.17). Catalysed by dihydrofolate synthase / folylpolyglutamate synthase: NQZ71_07480.
Step 12: Dihydrofolate <=> Tetrahydrofolate. Tetrahydrofolate + NAD+ <=> Dihydrofolate + NADH + H+ (R00936, EC 1.5.1.3). Catalysed by dihydrofolate reductase: NQZ71_09755. Alternatively: Tetrahydrofolate + NADP+ <=> Dihydrofolate + NADPH + H+ (R00939, EC 1.5.1.3). Catalysed by dihydrofolate reductase: NQZ71_09755.

Pyrimidine ribonucleotide biosynthesis, UMP => UDP/UTP,CDP/CTP (module M00052, complete in this genome):
Step 1: UMP <=> UDP. ATP + UMP <=> ADP + UDP (R00158, EC 2.7.4.22). Catalysed by uridylate kinase: pyrH (NQZ71_14745).
Step 2: UDP <=> UTP. ATP + UDP <=> ADP + UTP (R00156, EC 2.7.4.6). Catalysed by nucleoside-diphosphate kinase: ndk (NQZ71_09260).
Step 3: UTP => CTP. ATP + UTP + Ammonia <=> ADP + Orthophosphate + CTP (R00571, EC 6.3.4.2). Catalysed by CTP synthase: NQZ71_03355. Alternatively: ATP + UTP + L-Glutamine + H2O <=> ADP + Orthophosphate + CTP + L-Glutamate (R00573, EC 6.3.4.2). Catalysed by CTP synthase: NQZ71_03355.
Step 4: CTP <=> CDP. ATP + CDP <=> ADP + CTP (R00570, EC 2.7.4.6). Catalysed by nucleoside-diphosphate kinase: ndk.

NAD biosynthesis, aspartate => quinolinate => NAD (module M00115, complete in this genome):
Step 1: L-Aspartate => Iminoaspartate. L-Aspartate + Oxygen <=> Iminoaspartate + Hydrogen peroxide (R00481, EC 1.4.3.16). Catalysed by L-aspartate oxidase: nadB (NQZ71_13620).
Step 2: Iminoaspartate => Quinolinate. Quinolinate + 2 H2O + Orthophosphate <=> Iminoaspartate + Glycerone phosphate (R04292, EC 2.5.1.72). Catalysed by quinolinate synthase: nadA (NQZ71_13610).
Step 3: Quinolinate => Nicotinate D-ribonucleotide. Nicotinate D-ribonucleotide + Diphosphate + CO2 <=> Quinolinate + 5-Phospho-alpha-D-ribose 1-diphosphate (R03348, EC 2.4.2.19). Catalysed by nicotinate-nucleotide pyrophosphorylase (carboxylating): nadC (NQZ71_13615).
Step 4: Nicotinate D-ribonucleotide => Deamino-NAD+. ATP + Nicotinate D-ribonucleotide <=> Diphosphate + Deamino-NAD+ (R03005, EC 2.7.7.18). Catalysed by nicotinate-nucleotide adenylyltransferase: NQZ71_08050, nadD (NQZ71_16260).
Step 5: Deamino-NAD+ => NAD+. ATP + Deamino-NAD+ + Ammonia <=> AMP + Diphosphate + NAD+ (R00189, EC 6.3.1.5). Catalysed by NAD+ synthase: nadE (NQZ71_12620), nadE (NQZ71_16255).

Pantothenate biosynthesis, valine/L-aspartate => pantothenate (module M00119, complete in this genome):
Step 1: L-Valine <=> 3-Methyl-2-oxobutanoic acid. L-Valine + 2-Oxoglutarate <=> 3-Methyl-2-oxobutanoic acid + L-Glutamate (R01214, EC 2.6.1.42). Catalysed by branched-chain amino acid aminotransferase: NQZ71_12405.
Step 2: 3-Methyl-2-oxobutanoic acid => 2-Dehydropantoate. 5,10-Methylenetetrahydrofolate + 3-Methyl-2-oxobutanoic acid + H2O <=> Tetrahydrofolate + 2-Dehydropantoate (R01226, EC 2.1.2.11). Catalysed by 3-methyl-2-oxobutanoate hydroxymethyltransferase: panB (NQZ71_09375).
Step 3: 2-Dehydropantoate => (R)-Pantoate. (R)-Pantoate + NADP+ <=> 2-Dehydropantoate + NADPH + H+ (R02472, EC 1.1.1.169). Catalysed by 2-dehydropantoate 2-reductase: NQZ71_15420, NQZ71_21775, NQZ71_25055.
Step 4: New starting compound: L-Aspartate => beta-Alanine. L-Aspartate <=> beta-Alanine + CO2 (R00489, EC 4.1.1.11). Catalysed by aspartate 1-decarboxylase: panD (NQZ71_09385).
Step 5: (R)-Pantoate + beta-Alanine => Pantothenate. ATP + (R)-Pantoate + beta-Alanine <=> AMP + Diphosphate + Pantothenate (R02473, EC 6.3.2.1). Catalysed by pantoate--beta-alanine ligase: panC (NQZ71_09380).

Coenzyme A biosynthesis, pantothenate => CoA (module M00120, complete in this genome):
Step 1: Pantothenate => D-4'-Phosphopantothenate. ATP + Pantothenate <=> ADP + D-4'-Phosphopantothenate (R03018, EC 2.7.1.33). Catalysed by type III pantothenate kinase: NQZ71_01915; type II pantothenate kinase: coaW (NQZ71_09635).
Step 2: D-4'-Phosphopantothenate => (R)-4'-Phosphopantothenoyl-L-cysteine. CTP + D-4'-Phosphopantothenate + L-Cysteine <=> CMP + Diphosphate + (R)-4'-Phosphopantothenoyl-L-cysteine (R04231, EC 6.3.2.5). Catalysed by phosphopantothenoylcysteine decarboxylase / phosphopantothenate---cysteine ligase: coaBC (NQZ71_15170).
Step 3: (R)-4'-Phosphopantothenoyl-L-cysteine => Pantetheine 4'-phosphate. (R)-4'-Phosphopantothenoyl-L-cysteine <=> Pantetheine 4'-phosphate + CO2 (R03269, EC 4.1.1.36). Catalysed by phosphopantothenoylcysteine decarboxylase / phosphopantothenate---cysteine ligase: coaBC.
Step 4: Pantetheine 4'-phosphate => Dephospho-CoA. ATP + Pantetheine 4'-phosphate <=> Diphosphate + Dephospho-CoA (R03035, EC 2.7.7.3). Catalysed by pantetheine-phosphate adenylyltransferase: coaD (NQZ71_15460).
Step 5: Dephospho-CoA => CoA. ATP + Dephospho-CoA <=> ADP + CoA (R00130, EC 2.7.1.24). Catalysed by dephospho-CoA kinase: coaE (NQZ71_07080).

Molybdenum cofactor biosynthesis, GTP => molybdenum cofactor (module M00880, complete in this genome):
Step 1: GTP => (8S)-3',8-Cyclo-7,8-dihydroguanosine 5'-triphosphate. GTP + S-Adenosyl-L-methionine + Reduced acceptor <=> (8S)-3',8-Cyclo-7,8-dihydroguanosine 5'-triphosphate + 5'-Deoxyadenosine + L-Methionine + Acceptor (R09394, EC 4.1.99.22). Catalysed by GTP 3',8-cyclase: moaA (NQZ71_17505).
Step 2: (8S)-3',8-Cyclo-7,8-dihydroguanosine 5'-triphosphate => Precursor Z. (8S)-3',8-Cyclo-7,8-dihydroguanosine 5'-triphosphate + H2O <=> Precursor Z + Diphosphate (R11372, EC 4.6.1.17). Catalysed by cyclic pyranopterin monophosphate synthase: moaC (NQZ71_00545).
Step 3: Precursor Z => Molybdopterin. Precursor Z + 2 Thiocarboxy-[sulfur-carrier protein] <=> Molybdopterin + 2 Sulfur-carrier protein (R09395, EC 2.8.1.12). Catalysed by molybdopterin synthase catalytic subunit: NQZ71_03180.
Step 4: Molybdopterin => Adenylated molybdopterin. ATP + Molybdopterin <=> Diphosphate + Adenylated molybdopterin (R09726, EC 2.7.7.75). Catalysed by molybdopterin adenylyltransferase: NQZ71_06930.
Step 5: Adenylated molybdopterin => Molybdoenzyme molybdenum cofactor. Adenylated molybdopterin + Molybdate <=> Molybdoenzyme molybdenum cofactor + AMP + H2O (R09735, EC 2.10.1.1). Catalysed by molybdopterin molybdotransferase: NQZ71_17500, NQZ71_20475.

Adenine ribonucleotide biosynthesis, IMP => ADP,ATP (module M00049, complete in this genome):
Step 1: IMP => N6-(1,2-Dicarboxyethyl)-AMP. GTP + IMP + L-Aspartate <=> GDP + Orthophosphate + N6-(1,2-Dicarboxyethyl)-AMP (R01135, EC 6.3.4.4). Catalysed by adenylosuccinate synthase: NQZ71_02430.
Step 2: N6-(1,2-Dicarboxyethyl)-AMP => AMP. N6-(1,2-Dicarboxyethyl)-AMP <=> Fumarate + AMP (R01083, EC 4.3.2.2). Catalysed by adenylosuccinate lyase: purB (NQZ71_00305), purB (NQZ71_23380).
Step 3: AMP => ADP. ATP + AMP <=> 2 ADP (R00127, EC 2.7.4.3). Catalysed by adenylate kinase: NQZ71_01520.
Step 4: ADP => ATP. ATP + NDP <=> ADP + Nucleoside triphosphate (R00331, EC 2.7.4.6). Catalysed by nucleoside-diphosphate kinase: ndk.

C1-unit interconversion, prokaryotes (module M00140, complete in this genome):
Step 1: Tetrahydrofolate => 5,10-Methylenetetrahydrofolate. 5,10-Methylenetetrahydrofolate + Glycine + H2O <=> Tetrahydrofolate + L-Serine (R00945, EC 2.1.2.1). Catalysed by glycine hydroxymethyltransferase: NQZ71_03450.
Step 2: 5,10-Methylenetetrahydrofolate <=> 5,10-Methenyltetrahydrofolate. 5,10-Methylenetetrahydrofolate + NADP+ <=> 5,10-Methenyltetrahydrofolate + NADPH (R01220, EC 1.5.1.5). Catalysed by methylenetetrahydrofolate dehydrogenase (NADP+) / methenyltetrahydrofolate cyclohydrolase: NQZ71_10060.
Step 3: 5,10-Methenyltetrahydrofolate <=> 10-Formyltetrahydrofolate. 5,10-Methenyltetrahydrofolate + H2O <=> 10-Formyltetrahydrofolate + H+ (R01655, EC 3.5.4.9). Catalysed by methylenetetrahydrofolate dehydrogenase (NADP+) / methenyltetrahydrofolate cyclohydrolase: NQZ71_10060.
Step 4: 10-Formyltetrahydrofolate => Tetrahydrofolate. Tetrahydrofolate + Formate + ATP <=> ADP + Orthophosphate + 10-Formyltetrahydrofolate (R00943, EC 6.3.4.3). Catalysed by formate--tetrahydrofolate ligase: NQZ71_09620.

Lipoic acid biosynthesis, animals and bacteria, octanoyl-ACP => dihydrolipoyl-H => dihydrolipoyl-E2 (module M00883, complete in this genome):
Step 1: Octanoyl-[acp] => [Glycine cleavage system H]-N6-octanoyl-L-lysine. Octanoyl-[acp] + Glycine cleavage system H <=> [Glycine cleavage system H]-N6-octanoyl-L-lysine + Acyl-carrier protein (R12428, EC 2.3.1.181). Catalysed by lipoyl(octanoyl) transferase: NQZ71_08580.
Step 2: [Glycine cleavage system H]-N6-octanoyl-L-lysine => Dihydrolipoylprotein. [Glycine cleavage system H]-N6-octanoyl-L-lysine + [Fe-S] cluster scaffold protein carrying a [4Fe-4S]2+ cluster + 2 S-Adenosyl-L-methionine + 2 Reduced [2Fe-2S] ferredoxin + 8 H+ <=> Dihydrolipoylprotein + [Fe-S] cluster scaffold protein + 2 Hydrogen sulfide + 4 Fe2+ + 2 L-Methionine + 2 5'-Deoxyadenosine + 2 Oxidized [2Fe-2S] ferredoxin (R12424, EC 2.8.1.8). Catalysed by lipoyl synthase: lipA (NQZ71_05945).
Step 3: Dihydrolipoylprotein => Enzyme N6-(dihydrolipoyl)lysine. Dihydrolipoylprotein + Lipoyl-carrier protein E2 <=> Glycine cleavage system H + Enzyme N6-(dihydrolipoyl)lysine (R12432, EC 2.3.1.204). Catalysed by lipoyl-[GcvH]:protein N-lipoyltransferase: NQZ71_03240.

Heme biosynthesis, plants and bacteria, glutamate => heme (module M00121, partly present):
Step 1: L-Glutamate => L-Glutamyl-tRNA(Glu). tRNA(Glu) + L-Glutamate + ATP <=> L-Glutamyl-tRNA(Glu) + Diphosphate + AMP (R05578, EC 6.1.1.24). Catalysed by nondiscriminating glutamyl-tRNA synthetase: gltX (NQZ71_01740).
Step 2: L-Glutamyl-tRNA(Glu) => (S)-4-Amino-5-oxopentanoate. Reaction R04109 (hemA), as in step 1 of module M00926.
Step 3: (S)-4-Amino-5-oxopentanoate => 5-Aminolevulinate. Reaction R02272 (hemL, NQZ71_18450), as in step 2 of module M00926.
Step 4: 5-Aminolevulinate => Porphobilinogen. Reaction R00036 (hemB), as in step 3 of module M00926.
Step 5: Porphobilinogen => Hydroxymethylbilane. Reaction R00084 (hemC), as in step 4 of module M00926.
Step 6: Hydroxymethylbilane => Uroporphyrinogen III. Reaction R03165 (NQZ71_07445, NQZ71_21445, cobA), as in step 5 of module M00926.
Step 7: Uroporphyrinogen III => Coproporphyrinogen III. Reaction R03197 (hemE), as in step 6 of module M00926.
Step 8: Coproporphyrinogen III => Protoporphyrinogen IX. Coproporphyrinogen III + 2 S-Adenosyl-L-methionine <=> Protoporphyrinogen IX + 2 CO2 + 2 L-Methionine + 2 5'-Deoxyadenosine (R06895, EC 1.3.98.3). Catalysed by oxygen-independent coproporphyrinogen III oxidase: hemW (NQZ71_08120), NQZ71_17925.
Step 9: Protoporphyrinogen IX => Protoporphyrin. Protoporphyrinogen IX + 3 Oxygen <=> Protoporphyrin + 3 Hydrogen peroxide (R03222, EC 1.3.3.4). Catalysed by protoporphyrinogen/coproporphyrinogen III oxidase: NQZ71_01040.
Step 10: Protoporphyrin => Heme. Protoporphyrin + Fe2+ <=> Heme + 2 H+ (R00310, EC 4.98.1.1). Catalysed by protoporphyrin/coproporphyrin ferrochelatase: hemH.

Riboflavin biosynthesis, plants and bacteria, GTP => riboflavin/FMN/FAD (module M00125, partly present):
Step 1: GTP => 2,5-Diamino-6-(5-phospho-D-ribosylamino)pyrimidin-4(3H)-one. GTP + 4 H2O <=> Formate + 2,5-Diamino-6-(5-phospho-D-ribosylamino)pyrimidin-4(3H)-one + 2 Orthophosphate (R00425, EC 3.5.4.25). Catalysed by GTP cyclohydrolase II: NQZ71_06155.
